Pathway: Tyrosine metabolism - Rhodopseudomonas sp. P2A-2r
KEGG pathway rhor00350
Organism: Rhodopseudomonas sp. P2A-2r (Prokaryotes > Bacteria > Alphaproteobacteria > Rhodopseudomonas)
Genes are placed on KEGG's reference pathway by orthology. The organism may not use every step.
Only part of this genome's gene assignments is listed here.
Class: Metabolism > Amino acid metabolism

Tyrosine degradation, tyrosine => homogentisate (module M00044, partly present):
1) L-Tyrosine <=> 3-(4-Hydroxyphenyl)pyruvate. L-Tyrosine + 2-Oxoglutarate <=> 3-(4-Hydroxyphenyl)pyruvate + L-Glutamate (R00734, EC 2.6.1.1, 2.6.1.9). Catalysed by aspartate aminotransferase: ONR75_25850; histidinol-phosphate aminotransferase: hisC (ONR75_05610).
2) 3-(4-Hydroxyphenyl)pyruvate => Homogentisate. 3-(4-Hydroxyphenyl)pyruvate + Oxygen <=> Homogentisate + CO2 (R02521, EC 1.13.11.27). Catalysed by 4-hydroxyphenylpyruvate dioxygenase: hppD (ONR75_04260).
3) Homogentisate => 4-Maleylacetoacetate. Homogentisate + Oxygen <=> 4-Maleylacetoacetate (R02519, EC 1.13.11.5). Catalysed by homogentisate 1,2-dioxygenase: hmgA (ONR75_04250).
4) 4-Maleylacetoacetate <=> 4-Fumarylacetoacetate (R03181, EC 5.2.1.2). Catalysed by maleylacetoacetate isomerase: maiA (ONR75_01960).
5) 4-Fumarylacetoacetate => Acetoacetate + Fumarate. Reaction R01364.

Further reactions:
  2-Hydroxy-5-carboxymethylmuconate semialdehyde <=> 5-Carboxymethyl-2-hydroxymuconate. 2-Hydroxy-5-carboxymethylmuconate semialdehyde + NAD+ + H2O <=> 5-Carboxymethyl-2-hydroxymuconate + NADH + H+ (R04418, EC 1.2.1.60). Catalysed by 5-carboxymethyl-2-hydroxymuconic-semialdehyde dehydrogenase: hpaE (ONR75_23015).
  5-Carboxymethyl-2-hydroxymuconate <=> 5-Carboxy-2-oxohept-3-enedioate (R04379, EC 5.3.3.10). Catalysed by 5-carboxymethyl-2-hydroxymuconate isomerase: ONR75_09145, ONR75_23010.
  Tyramine => 4-Hydroxyphenylacetaldehyde. Tyramine + H2O + Oxygen <=> 4-Hydroxyphenylacetaldehyde + Ammonia + Hydrogen peroxide (R02382, EC 1.4.3.4). Catalysed by monoamine oxidase: ONR75_01955.
  3-Fumarylpyruvate => Pyruvate + Fumarate. 3-Fumarylpyruvate + H2O <=> Fumarate + Pyruvate (R01085, EC 3.7.1.20). Catalysed by fumarylpyruvate hydrolase: ONR75_08705, ONR75_19140, ONR75_23220.
  4-Hydroxyphenylacetate => 3,4-Dihydroxyphenylacetate. 4-Hydroxyphenylacetate + Oxygen + NADH + H+ <=> 3,4-Dihydroxyphenylacetate + NAD+ + H2O (R02698, EC 1.14.14.9). Catalysed by 4-hydroxyphenylacetate 3-monooxygenase: ONR75_12150.
  2,4-Dihydroxyhept-2-enedioate => Succinate semialdehyde. Succinate semialdehyde + Pyruvate <=> 2,4-Dihydroxyhept-2-enedioate (R01647, EC 4.1.2.52). Catalysed by 4-hydroxy-2-oxoheptanedioate aldolase: ONR75_12865, ONR75_22975.
  Succinate semialdehyde => Succinate. Succinate semialdehyde + NAD+ + H2O <=> Succinate + NADH + H+ (R00713, EC 1.2.1.16). Catalysed by succinate-semialdehyde dehydrogenase / glutarate-semialdehyde dehydrogenase: ONR75_00480, ONR75_13935, ONR75_22650.
  Succinate semialdehyde => Succinate. Succinate semialdehyde + NADP+ + H2O <=> Succinate + NADPH + H+ (R00714, EC 1.2.1.16, 1.2.1.79). Catalysed by succinate-semialdehyde dehydrogenase / glutarate-semialdehyde dehydrogenase: ONR75_00480, ONR75_13935, ONR75_22650.
  Dopamine => 3,4-Dihydroxyphenylacetaldehyde. Dopamine + H2O + Oxygen <=> 3,4-Dihydroxyphenylacetaldehyde + Ammonia + Hydrogen peroxide (R04300, EC 1.4.3.4). Catalysed by monoamine oxidase: ONR75_01955.
  3-Methoxytyramine => 3-Methoxy-4-hydroxyphenylacetaldehyde. 3-Methoxytyramine + H2O + Oxygen <=> 3-Methoxy-4-hydroxyphenylacetaldehyde + Hydrogen peroxide + Ammonia (R04890, EC 1.4.3.4). Catalysed by monoamine oxidase: ONR75_01955.
  L-Noradrenaline => 3,4-Dihydroxymandelaldehyde. L-Noradrenaline + H2O + Oxygen <=> 3,4-Dihydroxymandelaldehyde + Ammonia + Hydrogen peroxide (R02532, EC 1.4.3.4). Catalysed by monoamine oxidase: ONR75_01955.
  L-Normetanephrine => 3-Methoxy-4-hydroxyphenylglycolaldehyde. L-Normetanephrine + H2O + Oxygen <=> 3-Methoxy-4-hydroxyphenylglycolaldehyde + Ammonia + Hydrogen peroxide (R04893, EC 1.4.3.4). Catalysed by monoamine oxidase: ONR75_01955.
  L-Adrenaline => 3,4-Dihydroxymandelaldehyde. L-Adrenaline + H2O + Oxygen <=> 3,4-Dihydroxymandelaldehyde + Methylamine + Hydrogen peroxide (R02919, EC 1.4.3.4). Catalysed by monoamine oxidase: ONR75_01955.
  L-Metanephrine => 3-Methoxy-4-hydroxyphenylglycolaldehyde. L-Metanephrine + H2O + Oxygen <=> 3-Methoxy-4-hydroxyphenylglycolaldehyde + Hydrogen peroxide + Methylamine (R04894, EC 1.4.3.4). Catalysed by monoamine oxidase: ONR75_01955.
  3-Hydroxyphenylacetate => 3,4-Dihydroxyphenylacetate. 3-Hydroxyphenylacetate + Oxygen + NADH + H+ <=> 3,4-Dihydroxyphenylacetate + NAD+ + H2O (R03299, EC 1.14.14.9). Catalysed by 4-hydroxyphenylacetate 3-monooxygenase: ONR75_12150.
  (R)-3-(4-Hydroxyphenyl)lactate <=> 3-(4-Hydroxyphenyl)pyruvate. (R)-3-(4-Hydroxyphenyl)lactate + NAD+ <=> 3-(4-Hydroxyphenyl)pyruvate + NADH + H+ (R03337, EC 1.1.1.237). Catalysed by hydroxycarboxylate dehydrogenase B: ONR75_22980.
  (R)-3-(4-Hydroxyphenyl)lactate <=> 3-(4-Hydroxyphenyl)pyruvate. (R)-3-(4-Hydroxyphenyl)lactate + NADP+ <=> 3-(4-Hydroxyphenyl)pyruvate + NADPH + H+ (R03339, EC 1.1.1.237). Catalysed by hydroxycarboxylate dehydrogenase B: ONR75_22980.
  3,4-Dihydroxyphenylethyleneglycol <=> 3,4-Dihydroxymandelaldehyde. 3,4-Dihydroxyphenylethyleneglycol + NAD+ <=> 3,4-Dihydroxymandelaldehyde + NADH + H+ (R04880, EC 1.1.1.1). Catalysed by S-(hydroxymethyl)glutathione dehydrogenase / alcohol dehydrogenase: ONR75_08475, ONR75_25455; alcohol dehydrogenase, propanol-preferring: ONR75_00180, ONR75_11600, ONR75_20220, ONR75_22645.
